Andres (Talon-Jost/SynCom): stearate biosynthesis IV
Organism: an organism or community that the file does not name
81 reactions and 21 genes.

reaction | equation | compartment | EC | gene rule | PMID
Butanoate:CoA ligase (AMP-forming) | ATP + CoA + Butyrate → PPi + H+ + AMP + Butyryl-CoA | cytosol | 6.2.1.3 | gnl_DSMZ_unitig_0_quiver_consensus_3200476_3202149 or gnl_DSMZ_unitig_0_quiver_consensus_4565180_4563591 or gnl_DSMZ_unitig_0_quiver_consensus_5015478_5013751 or gnl_DSMZ_unitig_0_quiver_consensus_5258049_5256388 or gnl_DSMZ_unitig_0_quiver_consensus_5260070_5258406 | -
Palmitate:CoA ligase (AMP-forming) | ATP + CoA + Palmitate → PPi + H+ + AMP + Palmitoyl-CoA | cytosol | 6.2.1.3 | gnl_DSMZ_unitig_0_quiver_consensus_3200476_3202149 or gnl_DSMZ_unitig_0_quiver_consensus_4565180_4563591 or gnl_DSMZ_unitig_0_quiver_consensus_5015478_5013751 or gnl_DSMZ_unitig_0_quiver_consensus_5258049_5256388 or gnl_DSMZ_unitig_0_quiver_consensus_5260070_5258406 | -
FACOAL140(ISO) | ATP + CoA + fa1 → PPi + AMP + fa1coa | cytosol | 6.2.1.3 | gnl_DSMZ_unitig_0_quiver_consensus_3200476_3202149 or gnl_DSMZ_unitig_0_quiver_consensus_4565180_4563591 or gnl_DSMZ_unitig_0_quiver_consensus_5015478_5013751 or gnl_DSMZ_unitig_0_quiver_consensus_5258049_5256388 or gnl_DSMZ_unitig_0_quiver_consensus_5260070_5258406 | -
FACOAL150(anteiso) | ATP + CoA + fa4 → PPi + AMP + fa4coa | cytosol | 6.2.1.3 | gnl_DSMZ_unitig_0_quiver_consensus_3200476_3202149 or gnl_DSMZ_unitig_0_quiver_consensus_4565180_4563591 or gnl_DSMZ_unitig_0_quiver_consensus_5015478_5013751 or gnl_DSMZ_unitig_0_quiver_consensus_5258049_5256388 or gnl_DSMZ_unitig_0_quiver_consensus_5260070_5258406 | -
FACOAL150(ISO) | ATP + CoA + fa3 → PPi + AMP + fa3coa | cytosol | 6.2.1.3 | gnl_DSMZ_unitig_0_quiver_consensus_3200476_3202149 or gnl_DSMZ_unitig_0_quiver_consensus_4565180_4563591 or gnl_DSMZ_unitig_0_quiver_consensus_5015478_5013751 or gnl_DSMZ_unitig_0_quiver_consensus_5258049_5256388 or gnl_DSMZ_unitig_0_quiver_consensus_5260070_5258406 | -
FACOAL160(ISO) | ATP + CoA + fa6 → PPi + AMP + fa6coa | cytosol | 6.2.1.3 | gnl_DSMZ_unitig_0_quiver_consensus_3200476_3202149 or gnl_DSMZ_unitig_0_quiver_consensus_4565180_4563591 or gnl_DSMZ_unitig_0_quiver_consensus_5015478_5013751 or gnl_DSMZ_unitig_0_quiver_consensus_5258049_5256388 or gnl_DSMZ_unitig_0_quiver_consensus_5260070_5258406 | -
FACOAL170(anteiso) | ATP + CoA + fa12 → PPi + AMP + fa12coa | cytosol | 6.2.1.3 | gnl_DSMZ_unitig_0_quiver_consensus_3200476_3202149 or gnl_DSMZ_unitig_0_quiver_consensus_4565180_4563591 or gnl_DSMZ_unitig_0_quiver_consensus_5015478_5013751 or gnl_DSMZ_unitig_0_quiver_consensus_5258049_5256388 or gnl_DSMZ_unitig_0_quiver_consensus_5260070_5258406 | -
FACOAL170(ISO) | ATP + CoA + fa11 → PPi + AMP + fa11coa | cytosol | 6.2.1.3 | gnl_DSMZ_unitig_0_quiver_consensus_3200476_3202149 or gnl_DSMZ_unitig_0_quiver_consensus_4565180_4563591 or gnl_DSMZ_unitig_0_quiver_consensus_5015478_5013751 or gnl_DSMZ_unitig_0_quiver_consensus_5258049_5256388 or gnl_DSMZ_unitig_0_quiver_consensus_5260070_5258406 | -
(3R)-3-Hydroxybutanoyl-[acyl-carrier-protein] hydro-lyase | (R)-3-Hydroxybutanoyl-[acyl-carrier protein] → H2O + But-2-enoyl-[acyl-carrier protein] | cytosol | 4.2.1.59, 4.2.1.58, 4.2.1.60, 4.2.1.61 | gnl_DSMZ_unitig_0_quiver_consensus_1337740_1338132 or gnl_DSMZ_unitig_0_quiver_consensus_1908697_1908185 | -
3-hydroxyacyl-[acyl-carrier-protein] dehydratase (n-C4:0) | (R)-3-Hydroxyacyl-[acyl-carrier protein] ⇌ H2O + But-2-enoyl-[acyl-carrier protein] | cytosol | 4.2.1.59, 4.2.1.58, 4.2.1.60, 4.2.1.61 | gnl_DSMZ_unitig_0_quiver_consensus_1337740_1338132 or gnl_DSMZ_unitig_0_quiver_consensus_1908697_1908185 | -
(3R)-3-Hydroxybutanoyl-[acyl-carrier-protein] hydro-lyase | D-3-Hydroxyhexanoyl-[acp] ⇌ H2O + (2E)-Hexenoyl-[acp] | cytosol | 2.3.1.86 | gnl_DSMZ_unitig_0_quiver_consensus_1337740_1338132 or gnl_DSMZ_unitig_0_quiver_consensus_1908697_1908185 or gnl_DSMZ_unitig_0_quiver_consensus_2598392_2596794 or gnl_DSMZ_unitig_0_quiver_consensus_3470051_3471631 or gnl_DSMZ_unitig_0_quiver_consensus_4185976_4184468 or gnl_DSMZ_unitig_0_quiver_consensus_4565180_4563594 or gnl_DSMZ_unitig_0_quiver_consensus_5260070_5258406 or gnl_DSMZ_unitig_0_quiver_consensus_5873916_5872237 or gnl_DSMZ_unitig_0_quiver_consensus_835956_836534 | -
(3R)-3-Hydroxypalmitoyl-[acyl-carrier-protein] hydro-lyase | R-3-hydroxypalmitoyl-acyl-carrierprotein- ⇌ H2O + (2E)-Hexadecenoyl-[acp] | cytosol | 2.3.1.86 | gnl_DSMZ_unitig_0_quiver_consensus_1337740_1338132 or gnl_DSMZ_unitig_0_quiver_consensus_1908697_1908185 or gnl_DSMZ_unitig_0_quiver_consensus_2598392_2596794 or gnl_DSMZ_unitig_0_quiver_consensus_3470051_3471631 or gnl_DSMZ_unitig_0_quiver_consensus_4185976_4184468 or gnl_DSMZ_unitig_0_quiver_consensus_4565180_4563594 or gnl_DSMZ_unitig_0_quiver_consensus_5260070_5258406 or gnl_DSMZ_unitig_0_quiver_consensus_5873916_5872237 or gnl_DSMZ_unitig_0_quiver_consensus_835956_836534 | -
(3R)-3-Hydroxybutanoyl-[acyl-carrier-protein] hydro-lyase | (R)-3-Hydroxyoctanoyl-[acyl-carrier protein] → H2O + (2E)-Octenoyl-[acp] | cytosol | 2.3.1.86 | gnl_DSMZ_unitig_0_quiver_consensus_1337740_1338132 or gnl_DSMZ_unitig_0_quiver_consensus_1908697_1908185 or gnl_DSMZ_unitig_0_quiver_consensus_2598392_2596794 or gnl_DSMZ_unitig_0_quiver_consensus_3470051_3471631 or gnl_DSMZ_unitig_0_quiver_consensus_4185976_4184468 or gnl_DSMZ_unitig_0_quiver_consensus_4565180_4563594 or gnl_DSMZ_unitig_0_quiver_consensus_5260070_5258406 or gnl_DSMZ_unitig_0_quiver_consensus_5873916_5872237 or gnl_DSMZ_unitig_0_quiver_consensus_835956_836534 | -
(3R)-3-Hydroxypalmitoyl-[acyl-carrier-protein] hydro-lyase | HMA ⇌ H2O + (2E)-Tetradecenoyl-[acp] | cytosol | 2.3.1.86 | gnl_DSMZ_unitig_0_quiver_consensus_1337740_1338132 or gnl_DSMZ_unitig_0_quiver_consensus_1908697_1908185 or gnl_DSMZ_unitig_0_quiver_consensus_2598392_2596794 or gnl_DSMZ_unitig_0_quiver_consensus_3470051_3471631 or gnl_DSMZ_unitig_0_quiver_consensus_4185976_4184468 or gnl_DSMZ_unitig_0_quiver_consensus_4565180_4563594 or gnl_DSMZ_unitig_0_quiver_consensus_5260070_5258406 or gnl_DSMZ_unitig_0_quiver_consensus_5873916_5872237 or gnl_DSMZ_unitig_0_quiver_consensus_835956_836534 | -
(3R)-3-Hydroxypalmitoyl-[acyl-carrier-protein]:NADP+ oxidoreductase | NADP + R-3-hydroxypalmitoyl-acyl-carrierprotein- ⇌ H+ + NADPH + 3-oxohexadecanoyl-acp | cytosol | 2.3.1.86 | gnl_DSMZ_unitig_0_quiver_consensus_1967312_1968049 or gnl_DSMZ_unitig_0_quiver_consensus_2598392_2596794 or gnl_DSMZ_unitig_0_quiver_consensus_3470051_3471631 or gnl_DSMZ_unitig_0_quiver_consensus_4185976_4184468 or gnl_DSMZ_unitig_0_quiver_consensus_4565180_4563594 or gnl_DSMZ_unitig_0_quiver_consensus_5260070_5258406 or gnl_DSMZ_unitig_0_quiver_consensus_5873916_5872237 or gnl_DSMZ_unitig_0_quiver_consensus_835956_836534 | -
(3R)-3-Hydroxyhexanoyl-[acyl-carrier-protein]:NADP+ oxidoreductase | NADP + D-3-Hydroxyhexanoyl-[acp] ⇌ H+ + NADPH + 3-Oxohexanoyl-[acp] | cytosol | 2.3.1.86 | gnl_DSMZ_unitig_0_quiver_consensus_1967312_1968049 or gnl_DSMZ_unitig_0_quiver_consensus_2598392_2596794 or gnl_DSMZ_unitig_0_quiver_consensus_3470051_3471631 or gnl_DSMZ_unitig_0_quiver_consensus_4185976_4184468 or gnl_DSMZ_unitig_0_quiver_consensus_4565180_4563594 or gnl_DSMZ_unitig_0_quiver_consensus_5260070_5258406 or gnl_DSMZ_unitig_0_quiver_consensus_5873916_5872237 or gnl_DSMZ_unitig_0_quiver_consensus_835956_836534 | -
(3R)-3-Hydroxybutanoyl-[acyl-carrier protein]:NADP+ oxidoreductase | NADP + (R)-3-Hydroxybutanoyl-[acyl-carrier protein] ⇌ H+ + NADPH + Acetoacetyl-ACP | cytosol | 2.3.1.86 | gnl_DSMZ_unitig_0_quiver_consensus_1967312_1968049 or gnl_DSMZ_unitig_0_quiver_consensus_2598392_2596794 or gnl_DSMZ_unitig_0_quiver_consensus_3470051_3471631 or gnl_DSMZ_unitig_0_quiver_consensus_4185976_4184468 or gnl_DSMZ_unitig_0_quiver_consensus_4565180_4563594 or gnl_DSMZ_unitig_0_quiver_consensus_5260070_5258406 or gnl_DSMZ_unitig_0_quiver_consensus_5873916_5872237 or gnl_DSMZ_unitig_0_quiver_consensus_835956_836534 | -
(3R)-3-Hydroxydodecanoyl-[acyl-carrier-protein]:NADP+ oxidoreductase | NADP + D-3-Hydroxydodecanoyl-[acp] ⇌ H+ + NADPH + 3-oxododecanoyl-acp | cytosol | 2.3.1.86 | gnl_DSMZ_unitig_0_quiver_consensus_1967312_1968049 or gnl_DSMZ_unitig_0_quiver_consensus_2598392_2596794 or gnl_DSMZ_unitig_0_quiver_consensus_3470051_3471631 or gnl_DSMZ_unitig_0_quiver_consensus_4185976_4184468 or gnl_DSMZ_unitig_0_quiver_consensus_4565180_4563594 or gnl_DSMZ_unitig_0_quiver_consensus_5260070_5258406 or gnl_DSMZ_unitig_0_quiver_consensus_5873916_5872237 or gnl_DSMZ_unitig_0_quiver_consensus_835956_836534 | -
(3R)-3-Hydroxyoctanoyl-[acyl-carrier-protein]:NADP+ oxidoreductase | NADP + (R)-3-Hydroxyoctanoyl-[acyl-carrier protein] ⇌ H+ + NADPH + 3-oxooctanoyl-acp | cytosol | 2.3.1.86 | gnl_DSMZ_unitig_0_quiver_consensus_1967312_1968049 or gnl_DSMZ_unitig_0_quiver_consensus_2598392_2596794 or gnl_DSMZ_unitig_0_quiver_consensus_3470051_3471631 or gnl_DSMZ_unitig_0_quiver_consensus_4185976_4184468 or gnl_DSMZ_unitig_0_quiver_consensus_4565180_4563594 or gnl_DSMZ_unitig_0_quiver_consensus_5260070_5258406 or gnl_DSMZ_unitig_0_quiver_consensus_5873916_5872237 or gnl_DSMZ_unitig_0_quiver_consensus_835956_836534 | -
(3R)-3-Hydroxytetradecanoyl-[acyl-carrier-protein]:NADP+ oxidoreductase | NADP + HMA ⇌ H+ + NADPH + 3-oxotetradecanoyl-acp | cytosol | 2.3.1.86 | gnl_DSMZ_unitig_0_quiver_consensus_1967312_1968049 or gnl_DSMZ_unitig_0_quiver_consensus_2598392_2596794 or gnl_DSMZ_unitig_0_quiver_consensus_3470051_3471631 or gnl_DSMZ_unitig_0_quiver_consensus_4185976_4184468 or gnl_DSMZ_unitig_0_quiver_consensus_4565180_4563594 or gnl_DSMZ_unitig_0_quiver_consensus_5260070_5258406 or gnl_DSMZ_unitig_0_quiver_consensus_5873916_5872237 or gnl_DSMZ_unitig_0_quiver_consensus_835956_836534 | -
Octanoyl-[acyl-carrier protein]:malonyl-[acyl-carrier-protein] C-acyltransferase (decarboxylating) | H+ + Octanoyl-ACP + Malonyl-acyl-carrierprotein- → CO2 + 3-oxodecanoyl-acp + ACP | cytosol | 2.3.1.86 | gnl_DSMZ_unitig_0_quiver_consensus_1908170_1906956 or gnl_DSMZ_unitig_0_quiver_consensus_1968596_1969837 or gnl_DSMZ_unitig_0_quiver_consensus_2598392_2596794 or gnl_DSMZ_unitig_0_quiver_consensus_3470051_3471631 or gnl_DSMZ_unitig_0_quiver_consensus_3985814_3987070 or gnl_DSMZ_unitig_0_quiver_consensus_4185976_4184468 or gnl_DSMZ_unitig_0_quiver_consensus_4565180_4563594 or gnl_DSMZ_unitig_0_quiver_consensus_5260070_5258406 or gnl_DSMZ_unitig_0_quiver_consensus_545906_544686 or gnl_DSMZ_unitig_0_quiver_consensus_5873916_5872237 or gnl_DSMZ_unitig_0_quiver_consensus_835956_836534 | -
(3R)-3-Hydroxydecanoyl-[acyl-carrier-protein]:NADP+ oxidoreductase | H+ + NADPH + 3-oxodecanoyl-acp → NADP + (R)-3-Hydroxydecanoyl-[acyl-carrier protein] | cytosol | 2.3.1.86 | gnl_DSMZ_unitig_0_quiver_consensus_1967312_1968049 or gnl_DSMZ_unitig_0_quiver_consensus_2598392_2596794 or gnl_DSMZ_unitig_0_quiver_consensus_3470051_3471631 or gnl_DSMZ_unitig_0_quiver_consensus_4185976_4184468 or gnl_DSMZ_unitig_0_quiver_consensus_4565180_4563594 or gnl_DSMZ_unitig_0_quiver_consensus_5260070_5258406 or gnl_DSMZ_unitig_0_quiver_consensus_5873916_5872237 or gnl_DSMZ_unitig_0_quiver_consensus_835956_836534 | -
(3R)-3-Hydroxybutanoyl-[acyl-carrier-protein] hydro-lyase | (R)-3-Hydroxydecanoyl-[acyl-carrier protein] ⇌ H2O + (2E)-Decenoyl-[acp] | cytosol | 2.3.1.86 | gnl_DSMZ_unitig_0_quiver_consensus_1337740_1338132 or gnl_DSMZ_unitig_0_quiver_consensus_1908697_1908185 or gnl_DSMZ_unitig_0_quiver_consensus_2598392_2596794 or gnl_DSMZ_unitig_0_quiver_consensus_3470051_3471631 or gnl_DSMZ_unitig_0_quiver_consensus_4185976_4184468 or gnl_DSMZ_unitig_0_quiver_consensus_4565180_4563594 or gnl_DSMZ_unitig_0_quiver_consensus_5260070_5258406 or gnl_DSMZ_unitig_0_quiver_consensus_5873916_5872237 or gnl_DSMZ_unitig_0_quiver_consensus_835956_836534 | -
Tetradecanoyl-[acyl-carrier protein]:malonyl-[acyl-carrier-protein] C-acyltransferase (decarboxylating) | H+ + Myristoyl-ACP + Malonyl-acyl-carrierprotein- → CO2 + 3-oxohexadecanoyl-acp + ACP | cytosol | 2.3.1.86 | gnl_DSMZ_unitig_0_quiver_consensus_1908170_1906956 or gnl_DSMZ_unitig_0_quiver_consensus_1968596_1969837 or gnl_DSMZ_unitig_0_quiver_consensus_2598392_2596794 or gnl_DSMZ_unitig_0_quiver_consensus_3470051_3471631 or gnl_DSMZ_unitig_0_quiver_consensus_3985814_3987070 or gnl_DSMZ_unitig_0_quiver_consensus_4185976_4184468 or gnl_DSMZ_unitig_0_quiver_consensus_4565180_4563594 or gnl_DSMZ_unitig_0_quiver_consensus_5260070_5258406 or gnl_DSMZ_unitig_0_quiver_consensus_545906_544686 or gnl_DSMZ_unitig_0_quiver_consensus_5873916_5872237 or gnl_DSMZ_unitig_0_quiver_consensus_835956_836534 | -
dodecanoyl-[acyl-carrier-protein]:malonyl-[acyl-carrier-protein] C-acyltransferase (decarboxylating) | H+ + Dodecanoyl-ACP + Malonyl-acyl-carrierprotein- → CO2 + 3-oxotetradecanoyl-acp + ACP | cytosol | 2.3.1.86 | gnl_DSMZ_unitig_0_quiver_consensus_1908170_1906956 or gnl_DSMZ_unitig_0_quiver_consensus_1968596_1969837 or gnl_DSMZ_unitig_0_quiver_consensus_2598392_2596794 or gnl_DSMZ_unitig_0_quiver_consensus_3470051_3471631 or gnl_DSMZ_unitig_0_quiver_consensus_3985814_3987070 or gnl_DSMZ_unitig_0_quiver_consensus_4185976_4184468 or gnl_DSMZ_unitig_0_quiver_consensus_4565180_4563594 or gnl_DSMZ_unitig_0_quiver_consensus_5260070_5258406 or gnl_DSMZ_unitig_0_quiver_consensus_545906_544686 or gnl_DSMZ_unitig_0_quiver_consensus_5873916_5872237 or gnl_DSMZ_unitig_0_quiver_consensus_835956_836534 | -
butyryl-[acyl-carrier protein]:malonyl-[acyl-carrier-protein] C-acyltransferase (decarboxylating) | H+ + Butyryl-ACP + Malonyl-acyl-carrierprotein- → CO2 + 3-Oxohexanoyl-[acp] + ACP | cytosol | 2.3.1.86 | gnl_DSMZ_unitig_0_quiver_consensus_1908170_1906956 or gnl_DSMZ_unitig_0_quiver_consensus_1968596_1969837 or gnl_DSMZ_unitig_0_quiver_consensus_2598392_2596794 or gnl_DSMZ_unitig_0_quiver_consensus_3470051_3471631 or gnl_DSMZ_unitig_0_quiver_consensus_3985814_3987070 or gnl_DSMZ_unitig_0_quiver_consensus_4185976_4184468 or gnl_DSMZ_unitig_0_quiver_consensus_4565180_4563594 or gnl_DSMZ_unitig_0_quiver_consensus_5260070_5258406 or gnl_DSMZ_unitig_0_quiver_consensus_545906_544686 or gnl_DSMZ_unitig_0_quiver_consensus_5873916_5872237 or gnl_DSMZ_unitig_0_quiver_consensus_835956_836534 | -
Acyl-[acyl-carrier-protein]:malonyl-[acyl-carrier-protein] C-acyltransferase (decarboxylating) | H+ + Malonyl-acyl-carrierprotein- + Acetyl-ACP → CO2 + Acetoacetyl-ACP + ACP | cytosol | 2.3.1.86 | gnl_DSMZ_unitig_0_quiver_consensus_1908170_1906956 or gnl_DSMZ_unitig_0_quiver_consensus_1968596_1969837 or gnl_DSMZ_unitig_0_quiver_consensus_2598392_2596794 or gnl_DSMZ_unitig_0_quiver_consensus_3470051_3471631 or gnl_DSMZ_unitig_0_quiver_consensus_3985814_3987070 or gnl_DSMZ_unitig_0_quiver_consensus_4185976_4184468 or gnl_DSMZ_unitig_0_quiver_consensus_4565180_4563594 or gnl_DSMZ_unitig_0_quiver_consensus_5260070_5258406 or gnl_DSMZ_unitig_0_quiver_consensus_545906_544686 or gnl_DSMZ_unitig_0_quiver_consensus_5873916_5872237 or gnl_DSMZ_unitig_0_quiver_consensus_835956_836534 | -
Decanoyl-[acyl-carrier protein]:malonyl-[acyl-carrier-protein] C-acyltransferase (decarboxylating) | H+ + Decanoyl-ACP + Malonyl-acyl-carrierprotein- → CO2 + 3-oxododecanoyl-acp + ACP | cytosol | 2.3.1.86 | gnl_DSMZ_unitig_0_quiver_consensus_1908170_1906956 or gnl_DSMZ_unitig_0_quiver_consensus_1968596_1969837 or gnl_DSMZ_unitig_0_quiver_consensus_2598392_2596794 or gnl_DSMZ_unitig_0_quiver_consensus_3470051_3471631 or gnl_DSMZ_unitig_0_quiver_consensus_3985814_3987070 or gnl_DSMZ_unitig_0_quiver_consensus_4185976_4184468 or gnl_DSMZ_unitig_0_quiver_consensus_4565180_4563594 or gnl_DSMZ_unitig_0_quiver_consensus_5260070_5258406 or gnl_DSMZ_unitig_0_quiver_consensus_545906_544686 or gnl_DSMZ_unitig_0_quiver_consensus_5873916_5872237 or gnl_DSMZ_unitig_0_quiver_consensus_835956_836534 | -
hexanoyl-[acyl-carrier protein]:malonyl-[acyl-carrier-protein] C-acyltransferase (decarboxylating) | H+ + Hexanoyl-ACP + Malonyl-acyl-carrierprotein- → CO2 + 3-oxooctanoyl-acp + ACP | cytosol | 2.3.1.86 | gnl_DSMZ_unitig_0_quiver_consensus_1908170_1906956 or gnl_DSMZ_unitig_0_quiver_consensus_1968596_1969837 or gnl_DSMZ_unitig_0_quiver_consensus_2598392_2596794 or gnl_DSMZ_unitig_0_quiver_consensus_3470051_3471631 or gnl_DSMZ_unitig_0_quiver_consensus_3985814_3987070 or gnl_DSMZ_unitig_0_quiver_consensus_4185976_4184468 or gnl_DSMZ_unitig_0_quiver_consensus_4565180_4563594 or gnl_DSMZ_unitig_0_quiver_consensus_5260070_5258406 or gnl_DSMZ_unitig_0_quiver_consensus_545906_544686 or gnl_DSMZ_unitig_0_quiver_consensus_5873916_5872237 or gnl_DSMZ_unitig_0_quiver_consensus_835956_836534 | -
Dodecanoyl-[acyl-carrier-protein] hydrolase | H2O + Dodecanoyl-ACP → H+ + ACP + ddca | cytosol | 3.1.2.21 | gnl_DSMZ_unitig_0_quiver_consensus_2094591_2092192 or gnl_DSMZ_unitig_0_quiver_consensus_6662399_6660216 or gnl_DSMZ_unitig_0_quiver_consensus_801568_799376 | -
acyl-coenzyme A ligase | ATP + CoA + ddca → PPi + H+ + AMP + Lauroyl-CoA | cytosol | 6.2.1.3 | gnl_DSMZ_unitig_0_quiver_consensus_3200476_3202149 or gnl_DSMZ_unitig_0_quiver_consensus_4565180_4563591 or gnl_DSMZ_unitig_0_quiver_consensus_5015478_5013751 or gnl_DSMZ_unitig_0_quiver_consensus_5258049_5256388 or gnl_DSMZ_unitig_0_quiver_consensus_5260070_5258406 | -
(3R)-3-Hydroxypalmitoyl-[acyl-carrier protein] hydro-lyase | R-3-hydroxypalmitoyl-acyl-carrierprotein- ⇌ H2O + 2-Hexadecenoyl-[acyl-carrier protein] | cytosol | 4.2.1.59, 4.2.1.58, 4.2.1.60, 4.2.1.61 | gnl_DSMZ_unitig_0_quiver_consensus_1337740_1338132 or gnl_DSMZ_unitig_0_quiver_consensus_1908697_1908185 | -
3-oxoacyl-[acyl-carrier-protein] synthase (n-C12:1) | H+ + Malonyl-acyl-carrierprotein- + cis-dec-3-enoyl-[acyl-carrier protein] → CO2 + ACP + 3-oxo-cis-dodec-5-enoyl-[acyl-carrier protein] | cytosol | 2.3.1.179, 2.3.1.41 | gnl_DSMZ_unitig_0_quiver_consensus_1908170_1906956 or gnl_DSMZ_unitig_0_quiver_consensus_1968596_1969837 or gnl_DSMZ_unitig_0_quiver_consensus_3985814_3987070 or gnl_DSMZ_unitig_0_quiver_consensus_545906_544686 | -
3-oxoacyl-[acyl-carrier-protein] reductase (n-C12:1) | H+ + NADPH + 3-oxo-cis-dodec-5-enoyl-[acyl-carrier protein] ⇌ NADP + (R)-3-hydroxy-cis-dodec-5-enoyl-[acyl-carrier protein] | cytosol | 1.1.1.100 | gnl_DSMZ_unitig_0_quiver_consensus_1967312_1968049 | -
3-hydroxyacyl-[acyl-carrier-protein] dehydratase (n-C12:1) | (R)-3-hydroxy-cis-dodec-5-enoyl-[acyl-carrier protein] → H2O + trans-3-cis-5-dodecenoyl-[acyl-carrier protein] | cytosol | 4.2.1.59, 4.2.1.58, 4.2.1.60, 4.2.1.61 | gnl_DSMZ_unitig_0_quiver_consensus_1337740_1338132 or gnl_DSMZ_unitig_0_quiver_consensus_1908697_1908185 | -
3-oxoacyl-[acyl-carrier-protein] synthase (n-C14:1) | H+ + Malonyl-acyl-carrierprotein- + cis-dodec-5-enoyl-[acyl-carrier protein] → CO2 + ACP + 3-oxo-cis-myristol-7-eoyl-[acyl-carrier protein] | cytosol | 2.3.1.179, 2.3.1.41 | gnl_DSMZ_unitig_0_quiver_consensus_1908170_1906956 or gnl_DSMZ_unitig_0_quiver_consensus_1968596_1969837 or gnl_DSMZ_unitig_0_quiver_consensus_3985814_3987070 or gnl_DSMZ_unitig_0_quiver_consensus_545906_544686 | -
3-oxoacyl-[acyl-carrier-protein] reductase (n-C14:1) | H+ + NADPH + 3-oxo-cis-myristol-7-eoyl-[acyl-carrier protein] ⇌ NADP + (R)-3-hydroxy-cis-myristol-7-eoyl-[acyl-carrier protein] | cytosol | 1.1.1.100 | gnl_DSMZ_unitig_0_quiver_consensus_1967312_1968049 | -
3-hydroxyacyl-[acyl-carrier-protein] dehydratase (n-C14:1) | (R)-3-hydroxy-cis-myristol-7-eoyl-[acyl-carrier protein] → H2O + trans-3-cis-7-myristoleoyl-[acyl-carrier protein] | cytosol | 4.2.1.59, 4.2.1.58, 4.2.1.60, 4.2.1.61 | gnl_DSMZ_unitig_0_quiver_consensus_1337740_1338132 or gnl_DSMZ_unitig_0_quiver_consensus_1908697_1908185 | -
3-oxoacyl-[acyl-carrier-protein] synthase (n-C16:1) | H+ + Malonyl-acyl-carrierprotein- + Tetradecenoyl-ACP → CO2 + ACP + 3-oxo-cis-palm-9-eoyl-[acyl-carrier protein] | cytosol | 2.3.1.179, 2.3.1.41 | gnl_DSMZ_unitig_0_quiver_consensus_1908170_1906956 or gnl_DSMZ_unitig_0_quiver_consensus_1968596_1969837 or gnl_DSMZ_unitig_0_quiver_consensus_3985814_3987070 or gnl_DSMZ_unitig_0_quiver_consensus_545906_544686 | -
3-oxoacyl-[acyl-carrier-protein] reductase (n-C16:1) | H+ + NADPH + 3-oxo-cis-palm-9-eoyl-[acyl-carrier protein] ⇌ NADP + (R)-3-hydroxy-cis-palm-9-eoyl-[acyl-carrier protein] | cytosol | 1.1.1.100 | gnl_DSMZ_unitig_0_quiver_consensus_1967312_1968049 | -
3-hydroxyacyl-[acyl-carrier-protein] dehydratase (n-C16:1) | (R)-3-hydroxy-cis-palm-9-eoyl-[acyl-carrier protein] → H2O + trans-3-cis-9-palmitoleoyl-[acyl-carrier protein] | cytosol | 4.2.1.59, 4.2.1.58, 4.2.1.60, 4.2.1.61 | gnl_DSMZ_unitig_0_quiver_consensus_1337740_1338132 or gnl_DSMZ_unitig_0_quiver_consensus_1908697_1908185 | -
3-oxoacyl-[acyl-carrier-protein] synthase (n-C18:0) | H+ + Malonyl-acyl-carrierprotein- + Palmitoyl-ACP → CO2 + ACP + 3-Oxooctadecanoyl-[acyl-carrier protein] | cytosol | 2.3.1.179, 2.3.1.41 | gnl_DSMZ_unitig_0_quiver_consensus_1908170_1906956 or gnl_DSMZ_unitig_0_quiver_consensus_1968596_1969837 or gnl_DSMZ_unitig_0_quiver_consensus_3985814_3987070 or gnl_DSMZ_unitig_0_quiver_consensus_545906_544686 | -
3-oxoacyl-[acyl-carrier-protein] reductase (n-C18:0) | H+ + NADPH + 3-Oxooctadecanoyl-[acyl-carrier protein] ⇌ NADP + R-3-Hydroxyoctadecanoyl-acyl-carrierprotein- | cytosol | 1.1.1.100 | gnl_DSMZ_unitig_0_quiver_consensus_1967312_1968049 | -
3-hydroxyacyl-[acyl-carrier-protein] dehydratase (n-C18:0) | R-3-Hydroxyoctadecanoyl-acyl-carrierprotein- → H2O + trans-octadec-2-enoyl-[acyl-carrier protein] | cytosol | 4.2.1.59, 4.2.1.58, 4.2.1.60, 4.2.1.61 | gnl_DSMZ_unitig_0_quiver_consensus_1337740_1338132 or gnl_DSMZ_unitig_0_quiver_consensus_1908697_1908185 | -
3-oxoacyl-[acyl-carrier-protein] synthase (n-C18:1) | H+ + Malonyl-acyl-carrierprotein- + Hexadecenoyl-ACP → CO2 + ACP + 3-oxo-cis-vacc-11-enoyl-[acyl-carrier protein] | cytosol | 2.3.1.179, 2.3.1.41 | gnl_DSMZ_unitig_0_quiver_consensus_1908170_1906956 or gnl_DSMZ_unitig_0_quiver_consensus_1968596_1969837 or gnl_DSMZ_unitig_0_quiver_consensus_3985814_3987070 or gnl_DSMZ_unitig_0_quiver_consensus_545906_544686 | -
3-oxoacyl-[acyl-carrier-protein] reductase (n-C18:1) | H+ + NADPH + 3-oxo-cis-vacc-11-enoyl-[acyl-carrier protein] ⇌ NADP + (R)-3-hydroxy-cis-vacc-11-enoyl-[acyl-carrier protein] | cytosol | 1.1.1.100 | gnl_DSMZ_unitig_0_quiver_consensus_1967312_1968049 | -
3-hydroxyacyl-[acyl-carrier-protein] dehydratase (n-C18:1) | (R)-3-hydroxy-cis-vacc-11-enoyl-[acyl-carrier protein] → H2O + trans-3-cis-11-vacceoyl-[acyl-carrier protein] | cytosol | 4.2.1.59, 4.2.1.58, 4.2.1.60, 4.2.1.61 | gnl_DSMZ_unitig_0_quiver_consensus_1337740_1338132 or gnl_DSMZ_unitig_0_quiver_consensus_1908697_1908185 | -
fatty-acyl-ACP hydrolase | H2O + Decanoyl-ACP → H+ + ACP + Decanoate | cytosol | 3.1.2.14 | - | -
fatty-acid--CoA ligase (decanoate), peroxisomal | ATP + CoA + Decanoate → PPi + H+ + AMP + Decanoyl-CoA | cytosol | 6.2.1.3 | gnl_DSMZ_unitig_0_quiver_consensus_3200476_3202149 or gnl_DSMZ_unitig_0_quiver_consensus_4565180_4563591 or gnl_DSMZ_unitig_0_quiver_consensus_5015478_5013751 or gnl_DSMZ_unitig_0_quiver_consensus_5258049_5256388 or gnl_DSMZ_unitig_0_quiver_consensus_5260070_5258406 | -
fatty-acyl-ACP hydrolase | H2O + Myristoyl-ACP → H+ + ACP + Myristic acid | cytosol | 3.1.2.14 | - | -
acyl-coenzyme A ligase | ATP + CoA + Myristic acid → PPi + H+ + AMP + Myristoyl-CoA | cytosol | 6.2.1.3 | gnl_DSMZ_unitig_0_quiver_consensus_3200476_3202149 or gnl_DSMZ_unitig_0_quiver_consensus_4565180_4563591 or gnl_DSMZ_unitig_0_quiver_consensus_5015478_5013751 or gnl_DSMZ_unitig_0_quiver_consensus_5258049_5256388 or gnl_DSMZ_unitig_0_quiver_consensus_5260070_5258406 | -
fatty-acyl-ACP hydrolase | H2O + Octanoyl-ACP → H+ + ACP + octanoate | cytosol | 3.1.2.14 | - | -
octanoyl-CoA ligase | ATP + CoA + octanoate → PPi + H+ + AMP + Octanoyl-CoA | cytosol | 6.2.1.3 | gnl_DSMZ_unitig_0_quiver_consensus_3200476_3202149 or gnl_DSMZ_unitig_0_quiver_consensus_4565180_4563591 or gnl_DSMZ_unitig_0_quiver_consensus_5015478_5013751 or gnl_DSMZ_unitig_0_quiver_consensus_5258049_5256388 or gnl_DSMZ_unitig_0_quiver_consensus_5260070_5258406 | -
fatty-acid-CoA ligase (decanoate transport via vectoral Co-A coupling) | ATP [cytosol] + CoA [cytosol] + H+ [extracellular space] + Decanoate [extracellular space] → PPi [cytosol] + 2 H+ [cytosol] + AMP [cytosol] + Decanoyl-CoA [cytosol] | several | 6.2.1.3 | gnl_DSMZ_unitig_0_quiver_consensus_3200476_3202149 or gnl_DSMZ_unitig_0_quiver_consensus_4565180_4563591 or gnl_DSMZ_unitig_0_quiver_consensus_5015478_5013751 or gnl_DSMZ_unitig_0_quiver_consensus_5258049_5256388 or gnl_DSMZ_unitig_0_quiver_consensus_5260070_5258406 | -
fatty-acid-CoA ligase (dodecanoate transport via vectoral Co-A coupling) | ATP [cytosol] + CoA [cytosol] + H+ [extracellular space] + ddca [extracellular space] → PPi [cytosol] + 2 H+ [cytosol] + AMP [cytosol] + Lauroyl-CoA [cytosol] | several | 6.2.1.3 | gnl_DSMZ_unitig_0_quiver_consensus_3200476_3202149 or gnl_DSMZ_unitig_0_quiver_consensus_4565180_4563591 or gnl_DSMZ_unitig_0_quiver_consensus_5015478_5013751 or gnl_DSMZ_unitig_0_quiver_consensus_5258049_5256388 or gnl_DSMZ_unitig_0_quiver_consensus_5260070_5258406 | -
fatty-acid-CoA ligase (tetradecanoate transport via vectoral Co-A coupling) | ATP [cytosol] + CoA [cytosol] + H+ [extracellular space] + Myristic acid [extracellular space] → PPi [cytosol] + 2 H+ [cytosol] + AMP [cytosol] + Myristoyl-CoA [cytosol] | several | 6.2.1.3 | gnl_DSMZ_unitig_0_quiver_consensus_3200476_3202149 or gnl_DSMZ_unitig_0_quiver_consensus_4565180_4563591 or gnl_DSMZ_unitig_0_quiver_consensus_5015478_5013751 or gnl_DSMZ_unitig_0_quiver_consensus_5258049_5256388 or gnl_DSMZ_unitig_0_quiver_consensus_5260070_5258406 | -
fatty-acid-CoA ligase (tetradecenoate transport via vectoral Co-A coupling) | ATP [cytosol] + CoA [cytosol] + H+ [extracellular space] + tetradecenoate [extracellular space] → PPi [cytosol] + H+ [cytosol] + AMP [cytosol] + Tetradecenoyl-CoA [cytosol] | several | 6.2.1.3 | gnl_DSMZ_unitig_0_quiver_consensus_3200476_3202149 or gnl_DSMZ_unitig_0_quiver_consensus_4565180_4563591 or gnl_DSMZ_unitig_0_quiver_consensus_5015478_5013751 or gnl_DSMZ_unitig_0_quiver_consensus_5258049_5256388 or gnl_DSMZ_unitig_0_quiver_consensus_5260070_5258406 | -
fatty-acid-CoA ligase (hexadecanoate transport via vectoral Co-A coupling) | ATP [cytosol] + CoA [cytosol] + H+ [extracellular space] + Palmitate [extracellular space] → PPi [cytosol] + 2 H+ [cytosol] + AMP [cytosol] + Palmitoyl-CoA [cytosol] | several | 6.2.1.3 | gnl_DSMZ_unitig_0_quiver_consensus_3200476_3202149 or gnl_DSMZ_unitig_0_quiver_consensus_4565180_4563591 or gnl_DSMZ_unitig_0_quiver_consensus_5015478_5013751 or gnl_DSMZ_unitig_0_quiver_consensus_5258049_5256388 or gnl_DSMZ_unitig_0_quiver_consensus_5260070_5258406 | -
fatty-acid-CoA ligase (hexadecenoate transport via vectoral Co-A coupling) | ATP [cytosol] + CoA [cytosol] + H+ [extracellular space] + hexadecenoate [extracellular space] → PPi [cytosol] + H+ [cytosol] + AMP [cytosol] + Hexadecenoyl-CoA [cytosol] | several | 6.2.1.3 | gnl_DSMZ_unitig_0_quiver_consensus_3200476_3202149 or gnl_DSMZ_unitig_0_quiver_consensus_4565180_4563591 or gnl_DSMZ_unitig_0_quiver_consensus_5015478_5013751 or gnl_DSMZ_unitig_0_quiver_consensus_5258049_5256388 or gnl_DSMZ_unitig_0_quiver_consensus_5260070_5258406 | -
fatty-acid-CoA ligase (octadecanoate transport via vectoral Co-A coupling) | ATP [cytosol] + CoA [cytosol] + H+ [extracellular space] + ocdca [extracellular space] → PPi [cytosol] + 2 H+ [cytosol] + AMP [cytosol] + strcoa [cytosol] | several | 6.2.1.3 | gnl_DSMZ_unitig_0_quiver_consensus_3200476_3202149 or gnl_DSMZ_unitig_0_quiver_consensus_4565180_4563591 or gnl_DSMZ_unitig_0_quiver_consensus_5015478_5013751 or gnl_DSMZ_unitig_0_quiver_consensus_5258049_5256388 or gnl_DSMZ_unitig_0_quiver_consensus_5260070_5258406 | -
fatty-acid-CoA ligase (octadecenoate transport via vectoral Co-A coupling) | ATP [cytosol] + CoA [cytosol] + H+ [extracellular space] + octadecenoate [extracellular space] → PPi [cytosol] + H+ [cytosol] + AMP [cytosol] + Octadecenoyl-CoA [cytosol] | several | 6.2.1.3 | gnl_DSMZ_unitig_0_quiver_consensus_3200476_3202149 or gnl_DSMZ_unitig_0_quiver_consensus_4565180_4563591 or gnl_DSMZ_unitig_0_quiver_consensus_5015478_5013751 or gnl_DSMZ_unitig_0_quiver_consensus_5258049_5256388 or gnl_DSMZ_unitig_0_quiver_consensus_5260070_5258406 | -
fatty-acid-CoA ligase (hexanoate transport via vectoral Co-A coupling) | ATP [cytosol] + CoA [cytosol] + H+ [extracellular space] + Hexanoate [extracellular space] → PPi [cytosol] + 2 H+ [cytosol] + AMP [cytosol] + Hexanoyl-CoA [cytosol] | several | 6.2.1.3 | gnl_DSMZ_unitig_0_quiver_consensus_3200476_3202149 or gnl_DSMZ_unitig_0_quiver_consensus_4565180_4563591 or gnl_DSMZ_unitig_0_quiver_consensus_5015478_5013751 or gnl_DSMZ_unitig_0_quiver_consensus_5258049_5256388 or gnl_DSMZ_unitig_0_quiver_consensus_5260070_5258406 | -
fatty-acid-CoA ligase (octanoate transport via vectoral Co-A coupling) | ATP [cytosol] + CoA [cytosol] + H+ [extracellular space] + octanoate [extracellular space] → PPi [cytosol] + 2 H+ [cytosol] + AMP [cytosol] + Octanoyl-CoA [cytosol] | several | 6.2.1.3 | gnl_DSMZ_unitig_0_quiver_consensus_3200476_3202149 or gnl_DSMZ_unitig_0_quiver_consensus_4565180_4563591 or gnl_DSMZ_unitig_0_quiver_consensus_5015478_5013751 or gnl_DSMZ_unitig_0_quiver_consensus_5258049_5256388 or gnl_DSMZ_unitig_0_quiver_consensus_5260070_5258406 | -
fatty-acid--CoA ligase (octadecynoate) | ATP + CoA + octadecynoate → PPi + AMP + Octadecynoyl-CoA | cytosol | 6.2.1.3 | gnl_DSMZ_unitig_0_quiver_consensus_3200476_3202149 or gnl_DSMZ_unitig_0_quiver_consensus_4565180_4563591 or gnl_DSMZ_unitig_0_quiver_consensus_5015478_5013751 or gnl_DSMZ_unitig_0_quiver_consensus_5258049_5256388 or gnl_DSMZ_unitig_0_quiver_consensus_5260070_5258406 | -
fatty-acyl-ACP hydrolase | H2O + Octadecanoyl-ACP → H+ + ACP + ocdca | cytosol | 3.1.2.14 | - | -
acyl-coenzyme A ligase | ATP + CoA + ocdca → PPi + H+ + AMP + strcoa | cytosol | 6.2.1.3 | gnl_DSMZ_unitig_0_quiver_consensus_3200476_3202149 or gnl_DSMZ_unitig_0_quiver_consensus_4565180_4563591 or gnl_DSMZ_unitig_0_quiver_consensus_5015478_5013751 or gnl_DSMZ_unitig_0_quiver_consensus_5258049_5256388 or gnl_DSMZ_unitig_0_quiver_consensus_5260070_5258406 | -
fatty-acid--CoA ligase (Iso-C16:1) | ATP + CoA + Fatty acid (Iso-C16:1) ⇌ PPi + H+ + AMP + Iso-C16:1 CoA | cytosol | 6.2.1.3 | gnl_DSMZ_unitig_0_quiver_consensus_3200476_3202149 or gnl_DSMZ_unitig_0_quiver_consensus_4565180_4563591 or gnl_DSMZ_unitig_0_quiver_consensus_5015478_5013751 or gnl_DSMZ_unitig_0_quiver_consensus_5258049_5256388 or gnl_DSMZ_unitig_0_quiver_consensus_5260070_5258406 | -
fatty-acid--CoA ligase (anteiso-C17:1) | ATP + CoA + Fatty acid (Anteiso-C17:1) ⇌ PPi + H+ + AMP + Anteiso-C17:1 CoA | cytosol | 6.2.1.3 | gnl_DSMZ_unitig_0_quiver_consensus_3200476_3202149 or gnl_DSMZ_unitig_0_quiver_consensus_4565180_4563591 or gnl_DSMZ_unitig_0_quiver_consensus_5015478_5013751 or gnl_DSMZ_unitig_0_quiver_consensus_5258049_5256388 or gnl_DSMZ_unitig_0_quiver_consensus_5260070_5258406 | -
fatty-acid--CoA ligase (Iso-C17:1) | ATP + CoA + Fatty acid (Iso-C17:1) ⇌ PPi + H+ + AMP + Iso-C17:1 CoA | cytosol | 6.2.1.3 | gnl_DSMZ_unitig_0_quiver_consensus_3200476_3202149 or gnl_DSMZ_unitig_0_quiver_consensus_4565180_4563591 or gnl_DSMZ_unitig_0_quiver_consensus_5015478_5013751 or gnl_DSMZ_unitig_0_quiver_consensus_5258049_5256388 or gnl_DSMZ_unitig_0_quiver_consensus_5260070_5258406 | -
fatty-acid--CoA ligase (Iso-C14:0) | ATP + CoA + fa1 → PPi + AMP + Iso-C14:0 CoA | cytosol | 6.2.1.3 | gnl_DSMZ_unitig_0_quiver_consensus_3200476_3202149 or gnl_DSMZ_unitig_0_quiver_consensus_4565180_4563591 or gnl_DSMZ_unitig_0_quiver_consensus_5015478_5013751 or gnl_DSMZ_unitig_0_quiver_consensus_5258049_5256388 or gnl_DSMZ_unitig_0_quiver_consensus_5260070_5258406 | -
fatty-acid--CoA ligase (anteiso-C15:0) | ATP + CoA + fa4 → PPi + AMP + Anteiso-C15:0 CoA | cytosol | 6.2.1.3 | gnl_DSMZ_unitig_0_quiver_consensus_3200476_3202149 or gnl_DSMZ_unitig_0_quiver_consensus_4565180_4563591 or gnl_DSMZ_unitig_0_quiver_consensus_5015478_5013751 or gnl_DSMZ_unitig_0_quiver_consensus_5258049_5256388 or gnl_DSMZ_unitig_0_quiver_consensus_5260070_5258406 | -
fatty-acid--CoA ligase (Iso-C15:0) | ATP + CoA + fa3 → PPi + AMP + Iso-C15:0 CoA | cytosol | 6.2.1.3 | gnl_DSMZ_unitig_0_quiver_consensus_3200476_3202149 or gnl_DSMZ_unitig_0_quiver_consensus_4565180_4563591 or gnl_DSMZ_unitig_0_quiver_consensus_5015478_5013751 or gnl_DSMZ_unitig_0_quiver_consensus_5258049_5256388 or gnl_DSMZ_unitig_0_quiver_consensus_5260070_5258406 | -
fatty-acid--CoA ligase (Iso-C16:0) | ATP + CoA + fa6 → PPi + AMP + Iso-C16:0 CoA | cytosol | 6.2.1.3 | gnl_DSMZ_unitig_0_quiver_consensus_3200476_3202149 or gnl_DSMZ_unitig_0_quiver_consensus_4565180_4563591 or gnl_DSMZ_unitig_0_quiver_consensus_5015478_5013751 or gnl_DSMZ_unitig_0_quiver_consensus_5258049_5256388 or gnl_DSMZ_unitig_0_quiver_consensus_5260070_5258406 | -
fatty-acid--CoA ligase (Iso-C17:0) | ATP + CoA + fa11 → PPi + AMP + Iso-C17:0 CoA | cytosol | 6.2.1.3 | gnl_DSMZ_unitig_0_quiver_consensus_3200476_3202149 or gnl_DSMZ_unitig_0_quiver_consensus_4565180_4563591 or gnl_DSMZ_unitig_0_quiver_consensus_5015478_5013751 or gnl_DSMZ_unitig_0_quiver_consensus_5258049_5256388 or gnl_DSMZ_unitig_0_quiver_consensus_5260070_5258406 | -
acyl coa transferase (c18:1(c9)) | ATP + CoA + Oleate → PPi + H+ + AMP + cis-octadec-9-enoyl-coa | cytosol | 6.2.1.3 | gnl_DSMZ_unitig_0_quiver_consensus_3200476_3202149 or gnl_DSMZ_unitig_0_quiver_consensus_4565180_4563591 or gnl_DSMZ_unitig_0_quiver_consensus_5015478_5013751 or gnl_DSMZ_unitig_0_quiver_consensus_5258049_5256388 or gnl_DSMZ_unitig_0_quiver_consensus_5260070_5258406 | -
b-ketoacyl synthetase (Iso-C14:0) | 12 H+ + 8 NADPH + 4 Malonyl-acyl-carrierprotein- + Iso-C6:0 ACP → 4 H2O + 4 CO2 + 8 NADP + 4 ACP + Iso-C14:0 ACP | cytosol | 2.3.1.179, 2.3.1.41 | gnl_DSMZ_unitig_0_quiver_consensus_1908170_1906956 or gnl_DSMZ_unitig_0_quiver_consensus_1968596_1969837 or gnl_DSMZ_unitig_0_quiver_consensus_3985814_3987070 or gnl_DSMZ_unitig_0_quiver_consensus_545906_544686 | -
b-ketoacyl synthetase (Iso-C15:0) | 12 H+ + 8 NADPH + 4 Malonyl-acyl-carrierprotein- + Iso-C7:0 ACP → 4 H2O + 4 CO2 + 8 NADP + 4 ACP + iso-C15:0 ACP | cytosol | 2.3.1.179, 2.3.1.41 | gnl_DSMZ_unitig_0_quiver_consensus_1908170_1906956 or gnl_DSMZ_unitig_0_quiver_consensus_1968596_1969837 or gnl_DSMZ_unitig_0_quiver_consensus_3985814_3987070 or gnl_DSMZ_unitig_0_quiver_consensus_545906_544686 | -
b-ketoacyl synthetase (C15:0) | 15 H+ + 10 NADPH + 5 Malonyl-acyl-carrierprotein- + Fatty Acid (n-C5:0 ACP) → 5 H2O + 5 CO2 + 10 NADP + 5 ACP + pentadecanoyl-ACP (n-C15:0ACP) | cytosol | 2.3.1.179, 2.3.1.41 | gnl_DSMZ_unitig_0_quiver_consensus_1908170_1906956 or gnl_DSMZ_unitig_0_quiver_consensus_1968596_1969837 or gnl_DSMZ_unitig_0_quiver_consensus_3985814_3987070 or gnl_DSMZ_unitig_0_quiver_consensus_545906_544686 | -
b-ketoacyl synthetase (Iso-C16:0) | 15 H+ + 10 NADPH + 5 Malonyl-acyl-carrierprotein- + Iso-C6:0 ACP → 5 H2O + 5 CO2 + 10 NADP + 5 ACP + Iso-C16:0 ACP | cytosol | 2.3.1.179, 2.3.1.41 | gnl_DSMZ_unitig_0_quiver_consensus_1908170_1906956 or gnl_DSMZ_unitig_0_quiver_consensus_1968596_1969837 or gnl_DSMZ_unitig_0_quiver_consensus_3985814_3987070 or gnl_DSMZ_unitig_0_quiver_consensus_545906_544686 | -
b-ketoacyl synthetase (C17:0) | 18 H+ + 12 NADPH + 6 Malonyl-acyl-carrierprotein- + Fatty Acid (n-C5:0 ACP) → 6 H2O + 6 CO2 + 12 NADP + 6 ACP + heptadecanoyl-ACP (n-C17:0ACP) | cytosol | 2.3.1.179, 2.3.1.41 | gnl_DSMZ_unitig_0_quiver_consensus_1908170_1906956 or gnl_DSMZ_unitig_0_quiver_consensus_1968596_1969837 or gnl_DSMZ_unitig_0_quiver_consensus_3985814_3987070 or gnl_DSMZ_unitig_0_quiver_consensus_545906_544686 | -
RXN-9548 | H2O + Stearoyl-[acyl-carrier protein] → H+ + ACP + ocdca | cytosol | 3.1.2.14 | - | -